Tropane, piperidine and pyridine alkaloid biosynthesis in an organism or community that the file does not name
Subsystem of target_model_Cluster03_t1pks_t3pks_nrps (kaist-sbml/gem), a genome-scale metabolic model of an organism or community that the file does not name. It holds 3 reactions and 4 genes.

reaction | equation | compartment | EC | gene rule | PMID
primary-amine oxidase | 1,5-Diaminopentane + O2 + H2O <=> Ammonium + 5-Aminopentanal + Hydrogen peroxide | cytoplasm | - | SVEN_RS29280 | -
primary-amine oxidase | Hydrogen peroxide + 1-methylpyrrolinium + Ammonium <=> O2 + N-methylputrescinium(2+) | cytoplasm | - | SVEN_RS29280 | -
putrescine:putrescine 4-aminobutyltransferase (ammonia-forming) | Ammonium + sym-homospermidinium(3+) <=> 2 Putrescine | cytoplasm | - | SVEN_RS02430 or SVEN_RS31755 or SVEN_RS04170 | -